starch degradation V in an organism or community that the file does not name
Subsystem of 380_genome (pavan-kumar-s/community_modelling), a genome-scale metabolic model of an organism or community that the file does not name. It holds 12 reactions and 8 genes.

1. D-Ribose 1,5-phosphomutase, EC 5.4.2.7, 2.7.5.6
   Ribose 1-phosphate <=> ribose-5-phosphate  (cytosol)
   Genes: NODE_11_115153_116265 or NODE_16_57717_56539 or NODE_2_27381_25840
   MetaNetX MNXR106810

2. alpha-D-Hexose 1-phosphate 1,6-phosphomutase, EC 5.4.2.2, 2.7.5.1
   alpha-D-Hexose 1-phosphate <=> alpha-D-Hexose 6-phosphate  (cytosol)
   Genes: NODE_2_27381_25840
   KEGG R03319; MetaNetX MNXR108091

3. 1,4-alpha-D-Glucan:orthophosphate alpha-D-glucosyltransferase, EC 2.4.1.1
   Phosphate + Starch => Glucose-1-phosphate + Amylose  (cytosol)
   Genes: NODE_2_164366_161919 or NODE_5_313496_311298

4. alpha-D-Glucose 1-phosphate 1,6-phosphomutase, EC 5.4.2.2, 2.7.5.1
   Glucose-1-phosphate <=> D-glucose-6-phosphate  (cytosol)
   Genes: NODE_2_27381_25840
   KEGG R08639; MetaNetX MNXR102548

5. glycogen phosphorylase, EC 2.4.1.1
   Phosphate + branching glycogen <=> Glucose-1-phosphate + glycogen(n-1)branch  (cytosol)
   Genes: NODE_2_164366_161919 or NODE_5_313496_311298

6. alpha-D-glucose 1,6-phosphomutase, EC 5.4.2.2, 2.7.5.1
   Glucose-1-phosphate <=> beta-D-Glucose 6-phosphate  (cytosol)
   Genes: NODE_2_27381_25840

7. Amylomaltase (maltotriose), EC 2.4.1.25, 2.4.1.3
   Maltose + Amylotriose <=> D-Glucose + Maltotetraose  (cytosol)
   Genes: NODE_4_7839_5860 or NODE_5_307632_306157 or NODE_7_41845_43524
   MetaNetX MNXR95800

8. Amylomaltase (maltotetraose), EC 2.4.1.25, 2.4.1.3
   Maltose + Maltotetraose <=> D-Glucose + Maltopentaose  (cytosol)
   Genes: NODE_4_7839_5860 or NODE_5_307632_306157 or NODE_7_41845_43524
   MetaNetX MNXR95801

9. Amylomaltase (maltopentaose), EC 2.4.1.25, 2.4.1.3
   Maltose + Maltopentaose <=> D-Glucose + Maltohexaose  (cytosol)
   Genes: NODE_4_7839_5860 or NODE_5_307632_306157 or NODE_7_41845_43524
   MetaNetX MNXR95802

10. Amylomaltase (maltohexaose), EC 2.4.1.25, 2.4.1.3
   Maltose + Maltohexaose <=> D-Glucose + Maltoheptaose  (cytosol)
   Genes: NODE_4_7839_5860 or NODE_5_307632_306157 or NODE_7_41845_43524
   MetaNetX MNXR95803

11. D-Ribose 1,5-phosphomutase, EC 5.4.2.7, 2.7.5.6
   Ribose 1-phosphate <=> alpha-D-Ribose 5-phosphate  (cytosol)
   Genes: NODE_11_115153_116265 or NODE_16_57717_56539 or NODE_2_27381_25840

12. R06185, EC 2.4.1.1
   Phosphate + Dextrin => Glucose-1-phosphate + Amylose  (cytosol)
   Genes: NODE_2_164366_161919 or NODE_5_313496_311298